One subsystem of output_orthofinder_from_CFT073 (PaulineGHG/aucomana), a genome-scale metabolic model of an organism or community that the file does not name: 18 reactions and 8 genes.

reaction | equation | compartment | EC | gene rule | PMID
3-oxo-meristoyl-[acyl-carrier protein] reductase | a 3-oxotetradecanoyl-[acp] + NADPH + H+ => a (3R)-3-hydroxytetradecanoyl-[acp] + NADP+ | cytosol | - | LF82_320 | -
3-hydroxydecanoyl-[acyl-carrier-protein] dehydratase | a (3R)-3-hydroxytetradecanoyl-[acp] => a (2E)-tetradec-2-enoyl-[acp] + H2O | cytosol | - | LF82_0604 | -
trans tetradec-2-enoyl-[acp] reductase | a (2E)-tetradec-2-enoyl-[acp] + NADH + H+ => a myristoyl-[acp] + NAD+ | cytosol | - | LF82_0610 | -
3-oxo-palmitoyl-[acyl-carrier protein] synthase | a myristoyl-[acp] + a malonyl-[acp] + H+ => a 3-oxohexadecanoyl-[acp] + CO2 + a soluble [acyl-carrier protein] | cytosol | - | (LF82_0609) or (LF82_0607) or (LF82_0605) | -
3-oxo-palmitoyl-[acyl-carrier protein] reductase | NADPH + a 3-oxohexadecanoyl-[acp] + H+ => a (3R)-3-hydroxyhexadecanoyl-[acp] + NADP+ | cytosol | - | LF82_320 | -
3-hydroxydecanoyl-[acyl-carrier-protein] dehydratase | a (3R)-3-hydroxyhexadecanoyl-[acp] => H2O + a (2E)-hexadec-2-enoyl-[acp] | cytosol | - | LF82_0604 | -
trans hexadecenoyl-[acp] reductase | a (2E)-hexadec-2-enoyl-[acp] + NADH + H+ => a palmitoyl-[acp] + NAD+ | cytosol | - | LF82_0610 | -
3-oxo-stearoyl-[acyl-carrier protein] synthase | a palmitoyl-[acp] + a malonyl-[acp] + H+ => a 3-oxooctadecanoyl-[acp] + CO2 + a soluble [acyl-carrier protein] | cytosol | - | (LF82_0609) or (LF82_0607) or (LF82_0605) | -
3-oxo-stearoyl-[acyl-carrier protein] reductase | a 3-oxooctadecanoyl-[acp] + NADPH + H+ => a (3R)-3-hydroxyoctadecanoyl-[acp] + NADP+ | cytosol | - | LF82_320 | -
3-hydroxydecanoyl-[acyl-carrier-protein] dehydratase | a (3R)-3-hydroxyoctadecanoyl-[acp] => a (2E)-octadec-2-enoyl-[acp] + H2O | cytosol | - | LF82_0604 | -
trans-octadec-2-enoyl-[acyl-carrier-protein] reductase | a (2E)-octadec-2-enoyl-[acp] + NADH + H+ => a stearoyl-[acp] + NAD+ | cytosol | - | LF82_0610 | -
Trehalose-phosphatase | 6-O-α-mycolyl-trehalose 6-phosphate + H2O => α, α'-trehalose 6-α-mycolate + phosphate | cytosol | - | LF82_1582 | -
Trehalose-phosphatase | 6-O-cis-methoxy-mycolyl-trehalose 6-phosphate + H2O => trehalose-cis-methoxy-mono-mycolate + phosphate | cytosol | - | LF82_1582 | -
Trehalose-phosphatase | 6-O-trans-methoxy-mycolyl-trehalose 6-phosphate + H2O => trehalose-trans-methoxy-mono-mycolate + phosphate | cytosol | - | LF82_1582 | -
Trehalose-phosphatase | 6-O-cis-keto-mycolyl-trehalose 6-phosphate + H2O => trehalose-cis-keto-mono-mycolate + phosphate | cytosol | - | LF82_1582 | -
Trehalose-phosphatase | 6-O-trans-keto-mycolyl-trehalose 6-phosphate + H2O => trehalose-trans-keto-mono-mycolate + phosphate | cytosol | - | LF82_1582 | -
cis-cyclopropane-Δ19-37-hydroxy-38-methyl-C57:1-[acp] synthase | S-adenosyl-L-methionine + a cis-delta19-37-methoxy-38-methyl-C57:1-[acp] => a cis-methoxy-C59-meroacyl-[acp] + S-adenosyl-L-homocysteine + H+ | cytosol | - | LF82_0286 | -
cis-Δ21-39-hydroxy-40-methyl-C59:1-[acp] reductase | a cis-delta21-39-oxo-40-methyl-C59:1-[acp] + S-adenosyl-L-methionine => a cis-keto-C60-meroacyl-[acp] + S-adenosyl-L-homocysteine + H+ | cytosol | - | LF82_0286 | -

Subsystem: mycolate biosynthesis